679190.3 (emmamglass/bacterialvaginosis_interactions): Glycine, serine and threonine metabolism
Organism: Hoylesella buccalis ATCC 35310
20 reactions and 21 genes.
The model file names no subsystems; reactions are grouped by the subsystem or pathway that their identifiers have in BiGG, VMH, KEGG or MetaCyc, so a group may be only a fragment of its pathway.
Gene identifiers with a prefix, such as htq:FRZ44_08400, appear to be sequence matches in KEGG and can belong to other species.

reaction | equation | compartment | EC | gene rule | PMID
R09800 | Ectoine + H2O <-> (2S)-2-acetamido-4-aminobutanoate | cytosol | 3.5.4.44 | htq:FRZ44_08400 or pci:PCH70_18590 | -
5,10-Methylenetetrahydrofolate:glycine hydroxymethyltransferase | L-Serine + Tetrahydrofolate <-> Glycine + 5-10-Methylenetetrahydrofolate + H2O | cytosol | 2.1.2.1 | poc:NCTC13071_01492 | -
Rxn0-5234.M.Chlamyexp.L-Allo-Threonine | L-Allothreonine <-> Acetaldehyde + Glycine | cytosol | 4.1.2.48, 4.1.2.49, 4.1.2.5 | pdt:Prede_0148 | -
Threonine Aldolase | L-Threonine <-> Glycine + Acetaldehyde | cytosol | 4.1.2.5 | pdt:Prede_0148 | -
Glycine-Cleavage Complex (Lipoylprotein), Mitochondrial | Glycine + H+ + Lipoylprotein <-> CO2 + S-Aminomethyldihydrolipoylprotein | cytosol | 1.4.4.2 | peo:AS203_07185 or peo:AS203_07190 | -
S-Aminomethyldihydrolipoylprotein:(6S)-Tetrahydrofolate Aminomethyltransferase (Ammonia-Forming) | S-Aminomethyldihydrolipoylprotein + Tetrahydrofolate <-> Dihydrolipolprotein + NH3 + 5-10-Methylenetetrahydrofolate | cytosol | 2.1.2.10 | peo:AS203_07175 | -
dihydrolipoylprotein:NAD+ oxidoreductase | NAD + Dihydrolipolprotein <-> Lipoylprotein + NADH + H+ | cytosol | 1.8.1.4 | peo:AS203_07195 | -
Acetyl-Coa:Glycine C-Acetyltransferase | Acetyl-CoA + Glycine <-> CoA + L-2-Amino-acetoacetate | cytosol | 2.3.1.29 | pdn:HMPREF9137_0843 | -
L-Threonine:NAD+ oxidoreductase | NAD + L-Threonine <-> L-2-Amino-acetoacetate + NADH + H+ | cytosol | 1.1.1.103 | als:DJ013_18015 | -
3Php Transaminase | phosphoserine + 2-Oxoglutarate <-> 3-Phosphonooxypyruvate + L-Glutamate | cytosol | 2.6.1.52 | peo:AS203_06865 | -
Phosphoglycerate Dehydrogenase | NAD + 3-Phosphoglycerate <-> NADH + H+ + 3-Phosphonooxypyruvate | cytosol | 1.1.1.95 | peo:AS203_06860 | -
Aspartate Kinase | ATP + L-Aspartate <-> ADP + 4-Phospho-L-aspartate | cytosol | 2.7.2.4 | pdn:HMPREF9137_1034 or poc:NCTC13071_01643 | -
Aspartate-Semialdehyde Dehydrogenase | 4-Phospho-L-aspartate + NADPH + H+ <-> L-Aspartate4-semialdehyde + NADP + Phosphate | cytosol | 1.2.1.11 | kci:CKCE_0405 or pfus:ADJ77_00485 | -
Homoserine Dehydrogenase | L-Homoserine + NAD <-> NADH + H+ + L-Aspartate4-semialdehyde | cytosol | 1.1.1.3 | poc:NCTC13071_01643 | -
Homoserine Dehydrogenase | NADP + L-Homoserine <-> NADPH + H+ + L-Aspartate4-semialdehyde | cytosol | 1.1.1.3 | poc:NCTC13071_01643 | -
Tryptophan Synthase | L-Serine + Indoleglycerol phosphate <-> H2O + L-Tryptophan + Glyceraldehyde3-phosphate | cytosol | 4.2.1.20 | alq:C7Y71_008430 | -
Cdp-Diacylglycerol:L-Serine 3-Phosphatidyltransferase | L-Serine + CDP-diacylglycerol <-> ps_BS + CMP + H+ | cytosol | 2.7.8.8 | sand:H3309_10545 or poc:NCTC13071_02292 | -
L-Serine Ammonia-Lyase | L-Serine -> NH3 + Pyruvate | cytosol | 4.2.1.13, 4.3.1.17, 4.3.1.19 | pje:CRM71_03970 | -
L-Serine:pyruvate aminotransferase | Pyruvate + L-Serine <-> L-Alanine + Hydroxypyruvate | cytosol | 2.6.1.51 | - | -
D-Glycerate Dehydrogenase | NAD + Glycerate <-> Hydroxypyruvate + NADH + H+ | cytosol | 1.1.1.26, 1.1.1.29, 1.1.1.81 | poc:NCTC13071_01719 | -